Fatty acid biosynthesis - Micromonospora sp. SH-82
KEGG pathway micn00061
Organism: Micromonospora sp. SH-82 (Prokaryotes > Bacteria > Actinomycetota > Micromonospora)
The steps and any description are KEGG's general ones. This genome's genes are matched to them by orthology.
Only part of this genome's gene assignments is listed here.
Class: Metabolism > Lipid metabolism

Reactions
  Acetyl-[acyl-carrier protein] + Malonyl-[acyl-carrier protein] => Acetoacetyl-[acp]. Acetyl-[acyl-carrier protein] + Malonyl-[acyl-carrier protein] <=> Acetoacetyl-[acp] + CO2 + Acyl-carrier protein (R04355, EC 2.3.1.179). Catalysed by 3-oxoacyl-[acyl-carrier-protein] synthase II: fabF (WHN02_25325).
  Acetoacetyl-[acp] <=> (3R)-3-Hydroxybutanoyl-[acyl-carrier protein]. (3R)-3-Hydroxybutanoyl-[acyl-carrier protein] + NADP+ <=> Acetoacetyl-[acp] + NADPH + H+ (R04533, EC 1.1.1.100). Catalysed by 3-oxoacyl-[acyl-carrier protein] reductase: WHN02_12775, fabG (WHN02_21080).
  Butyryl-[acp] + Malonyl-[acyl-carrier protein] => 3-Oxohexanoyl-[acp]. Butyryl-[acp] + Malonyl-[acyl-carrier protein] <=> 3-Oxohexanoyl-[acp] + CO2 + Acyl-carrier protein (R04952, EC 2.3.1.179). Catalysed by 3-oxoacyl-[acyl-carrier-protein] synthase II: fabF.
  3-Oxohexanoyl-[acp] <=> (3R)-3-Hydroxyhexanoyl-[acyl-carrier protein]. (3R)-3-Hydroxyhexanoyl-[acyl-carrier protein] + NADP+ <=> 3-Oxohexanoyl-[acp] + NADPH + H+ (R04953, EC 1.1.1.100). Catalysed by 3-oxoacyl-[acyl-carrier protein] reductase: WHN02_12775, fabG.
  Hexanoyl-[acp] + Malonyl-[acyl-carrier protein] => 3-Oxooctanoyl-[acp]. Hexanoyl-[acp] + Malonyl-[acyl-carrier protein] <=> 3-Oxooctanoyl-[acp] + CO2 + Acyl-carrier protein (R04957, EC 2.3.1.179). Catalysed by 3-oxoacyl-[acyl-carrier-protein] synthase II: fabF.
  3-Oxooctanoyl-[acp] <=> (3R)-3-Hydroxyoctanoyl-[acyl-carrier protein]. (3R)-3-Hydroxyoctanoyl-[acyl-carrier protein] + NADP+ <=> 3-Oxooctanoyl-[acp] + NADPH + H+ (R04536, EC 1.1.1.100). Catalysed by 3-oxoacyl-[acyl-carrier protein] reductase: WHN02_12775, fabG.
  Octanoyl-[acp] + Malonyl-[acyl-carrier protein] => 3-Oxodecanoyl-[acp]. Octanoyl-[acp] + Malonyl-[acyl-carrier protein] <=> 3-Oxodecanoyl-[acp] + CO2 + Acyl-carrier protein (R04960, EC 2.3.1.179). Catalysed by 3-oxoacyl-[acyl-carrier-protein] synthase II: fabF.
  3-Oxodecanoyl-[acp] <=> (3R)-3-Hydroxydecanoyl-[acyl-carrier protein]. (3R)-3-Hydroxydecanoyl-[acyl-carrier protein] + NADP+ <=> 3-Oxodecanoyl-[acp] + NADPH (R04534, EC 1.1.1.100). Catalysed by 3-oxoacyl-[acyl-carrier protein] reductase: WHN02_12775, fabG.
  Decanoyl-[acp] + Malonyl-[acyl-carrier protein] => 3-Oxododecanoyl-[acp]. Decanoyl-[acp] + Malonyl-[acyl-carrier protein] <=> 3-Oxododecanoyl-[acp] + CO2 + Acyl-carrier protein (R04963, EC 2.3.1.179). Catalysed by 3-oxoacyl-[acyl-carrier-protein] synthase II: fabF.
  3-Oxododecanoyl-[acp] <=> (3R)-3-Hydroxydodecanoyl-[acyl-carrier protein]. (3R)-3-Hydroxydodecanoyl-[acyl-carrier protein] + NADP+ <=> 3-Oxododecanoyl-[acp] + NADPH + H+ (R04964, EC 1.1.1.100). Catalysed by 3-oxoacyl-[acyl-carrier protein] reductase: WHN02_12775, fabG.
  Dodecanoyl-[acyl-carrier protein] + Malonyl-[acyl-carrier protein] => 3-Oxotetradecanoyl-[acp]. Dodecanoyl-[acyl-carrier protein] + Malonyl-[acyl-carrier protein] <=> 3-Oxotetradecanoyl-[acp] + CO2 + Acyl-carrier protein (R04726, EC 2.3.1.179). Catalysed by 3-oxoacyl-[acyl-carrier-protein] synthase II: fabF.
  3-Oxotetradecanoyl-[acp] <=> (3R)-3-Hydroxytetradecanoyl-[acyl-carrier protein]. (3R)-3-Hydroxytetradecanoyl-[acyl-carrier protein] + NADP+ <=> 3-Oxotetradecanoyl-[acp] + NADPH + H+ (R04566, EC 1.1.1.100). Catalysed by 3-oxoacyl-[acyl-carrier protein] reductase: WHN02_12775, fabG.
  Tetradecanoyl-[acp] + Malonyl-[acyl-carrier protein] => 3-Oxohexadecanoyl-[acp]. Tetradecanoyl-[acp] + Malonyl-[acyl-carrier protein] <=> 3-Oxohexadecanoyl-[acp] + CO2 + Acyl-carrier protein (R04968, EC 2.3.1.179). Catalysed by 3-oxoacyl-[acyl-carrier-protein] synthase II: fabF.
  3-Oxohexadecanoyl-[acp] <=> (3R)-3-Hydroxypalmitoyl-[acyl-carrier protein]. (3R)-3-Hydroxypalmitoyl-[acyl-carrier protein] + NADP+ <=> 3-Oxohexadecanoyl-[acp] + NADPH + H+ (R04543, EC 1.1.1.100). Catalysed by 3-oxoacyl-[acyl-carrier protein] reductase: WHN02_12775, fabG.
  Acyl-[acyl-carrier protein] + Malonyl-[acyl-carrier protein] => 3-Oxoacyl-[acyl-carrier protein]. Acyl-[acyl-carrier protein] + Malonyl-[acyl-carrier protein] <=> 3-Oxoacyl-[acyl-carrier protein] + CO2 + Acyl-carrier protein (R02768, EC 2.3.1.179). Catalysed by 3-oxoacyl-[acyl-carrier-protein] synthase II: fabF.
  3-Oxoacyl-[acyl-carrier protein] <=> (3R)-3-Hydroxyacyl-[acyl-carrier protein]. (3R)-3-Hydroxyacyl-[acyl-carrier protein] + NADP+ <=> 3-Oxoacyl-[acyl-carrier protein] + NADPH + H+ (R02767, EC 1.1.1.100). Catalysed by 3-oxoacyl-[acyl-carrier protein] reductase: WHN02_12775, fabG.
  Hexadecanoyl-[acp] + Malonyl-[acyl-carrier protein] => 3-Oxostearoyl-[acp]. Hexadecanoyl-[acp] + Malonyl-[acyl-carrier protein] <=> 3-Oxostearoyl-[acp] + Acyl-carrier protein + CO2 (R07762, EC 2.3.1.179). Catalysed by 3-oxoacyl-[acyl-carrier-protein] synthase II: fabF.
  3-Oxostearoyl-[acp] <=> (3R)-3-Hydroxyoctadecanoyl-[acyl-carrier protein]. 3-Oxostearoyl-[acp] + NADPH + H+ <=> (3R)-3-Hydroxyoctadecanoyl-[acyl-carrier protein] + NADP+ (R07763, EC 1.1.1.100). Catalysed by 3-oxoacyl-[acyl-carrier protein] reductase: WHN02_12775, fabG.
  Octadecanoyl-[acyl-carrier protein] => Oleoyl-[acyl-carrier protein]. Octadecanoyl-[acyl-carrier protein] + 2 Reduced ferredoxin + Oxygen + 2 H+ <=> Oleoyl-[acyl-carrier protein] + 2 Oxidized ferredoxin + 2 H2O (R03370, EC 1.14.19.2). Catalysed by acyl-[acyl-carrier protein] desaturase: WHN02_13685.
  Hexadecanoyl-[acp] => Hexadecenoyl-[acyl-carrier protein]. Hexadecanoyl-[acp] + 2 Reduced ferredoxin + Oxygen + 2 H+ <=> Hexadecenoyl-[acyl-carrier protein] + 2 Oxidized ferredoxin + 2 H2O (R08161, EC 1.14.19.2). Catalysed by acyl-[acyl-carrier protein] desaturase: WHN02_13685.
